One subsystem of EMBL GEMs Rudanella lutea DSM 19387, a genome-scale metabolic model of Rudanella lutea DSM 19387: 5 reactions and 5 genes.
The model file names no subsystems; reactions are grouped by the subsystem or pathway that their identifiers have in BiGG, VMH, KEGG or MetaCyc, so a group may be only a fragment of its pathway.

- DCMP + H+ + H2O ⇌ DUMP + Ammonium in the cytosol. DCMP deaminase (EC 3.5.4.12), encoded by WP_019986901.1 or WP_019989819.1.
- H2O + UTP → H+ + Phosphate + UDP in the cytosol. Nucleoside-triphosphatase (UTP) (EC 3.6.1.5), encoded by WP_019989289.1.
- Cytidine + ITP → CMP + H+ + IDP in the cytosol. ITP:cytidine 5'-phosphotransferase (EC 2.7.1.48), encoded by WP_019988833.1.
- H+ + IDP + Phosphoenolpyruvate → ITP + Pyruvate in the cytosol. Pyruvate kinase(5) (EC 2.7.1.40), encoded by WP_019989222.1.
- ITP + Uridine → H+ + IDP + UMP in the cytosol. Uridine kinase (ITP:Uridine) (EC 2.7.1.48), encoded by WP_019988833.1.

Genes: WP_019986901.1, WP_019989819.1, WP_019988833.1, WP_019989289.1, WP_019989222.1

Subsystem: Pyrimidine metabolism